One subsystem of AGORA2 Bacillus cereus VD184, a genome-scale metabolic model of Bacillus cereus VD184, version 2.01: 203 reactions and 85 genes (part 1 of 2).

- 14-methyl-hexa-decanoyl-ACP + Coenzyme A <=> acyl carrier protein + fa12coa,Anteiso-C17:0 CoA Anteisoheptadecanoyl-CoA in the cytosol. 14-methyl-hexa-decanoyl-ACP[acyl-carrier-protein] transferase (EC 2.3.1.180), encoded by WP_016122313.1 or IKC_RS20425 or IKC_RS09820.
- 2-methylbutanoyl-CoA(4-) + acyl carrier protein <=> 2-methylbutanoyl-ACP,2-methylbutyryl-ACP + Coenzyme A in the cytosol. 2-methylbutanoyl-CoA[acyl-carrier-protein] transferase (EC 2.3.1.180), encoded by IKC_RS20425 or IKC_RS09820 or WP_016122313.1.
- 12-methyl-tetra-decanoyl-ACP + Coenzyme A <=> acyl carrier protein + fa4coa,Anteiso-C15:0 CoA Anteisopentadecanoyl-CoA in the cytosol. 12-methyl-tetra-decanoyl-ACP[acyl-carrier-protein] transferase (EC 2.3.1.180), encoded by WP_016122313.1 or IKC_RS20425 or IKC_RS09820.
- acyl carrier protein + isobutyryl-CoA(4-) <=> 2-methylpropionyl-ACP,isobutyryl-ACP + Coenzyme A in the cytosol. 2-methylpropionyl-CoA[acyl-carrier-protein] transferase (EC 2.3.1.180), encoded by WP_016122313.1 or IKC_RS09820 or IKC_RS20425.
- 14-methyl-pentadecanoyl-ACP + Coenzyme A <=> acyl carrier protein + fa6coa,Iso-C16:0 CoA Isohexadecanoyl-CoA in the cytosol. 14-methyl-pentadecanoyl-ACP[acyl-carrier-protein] transferase (EC 2.3.1.180), encoded by WP_016122313.1 or IKC_RS09820 or IKC_RS20425.
- 15-methyl-hexa-decanoyl-ACP + Coenzyme A <=> acyl carrier protein + fa11coa, Iso-C17:0 CoA Isoheptadecanoyl-CoA in the cytosol. 15-methyl-hexa-decanoyl-ACP[acyl-carrier-protein] transferase (EC 2.3.1.180), encoded by IKC_RS09820 or IKC_RS20425 or WP_016122313.1.
- 13-methyl-tetra-decanoyl-ACP + Coenzyme A <=> acyl carrier protein + fa3coa,Iso-C15:0 CoA Isopentadecanoyl-CoA in the cytosol. 13-methyl-tetra-decanoyl-ACP[acyl-carrier-protein] transferase (EC 2.3.1.180), encoded by WP_016122313.1 or IKC_RS09820 or IKC_RS20425.
- 12-methyl-tridecanoyl-ACP + Coenzyme A <=> acyl carrier protein + fa1coa,Iso-C14:0 CoA Isotetradecanoyl-CoA in the cytosol. 12-methyl-tridecanoyl-ACP[acyl-carrier-protein] transferase (EC 2.3.1.180), encoded by IKC_RS20425 or IKC_RS09820 or WP_016122313.1.
- acyl carrier protein + Isovaleryl-CoA <=> 3-methylbutanoyl-ACP,isovaleryl-ACP + Coenzyme A in the cytosol. 3-methylbutanoyl-CoA[acyl-carrier-protein] transferase (EC 2.3.1.180), encoded by IKC_RS20425 or IKC_RS09820 or WP_016122313.1.
- Coenzyme A + Palmitoyl-ACP (n-C16:0ACP) <=> acyl carrier protein + Palmitoyl-CoA (n-C16:0CoA) in the cytosol. hexadecanoyl-ACP[acyl-carrier-protein] transferase (EC 2.3.1.180), encoded by IKC_RS09820 or IKC_RS20425 or WP_016122313.1.
- Coenzyme A + Octadecanoyl-ACP (n-C18:0ACP) <=> acyl carrier protein + Stearoyl-CoA (n-C18:0CoA) in the cytosol. stearyl-ACP[acyl-carrier-protein] transferase (EC 2.3.1.180), encoded by IKC_RS09820 or IKC_RS20425 or WP_016122313.1.
- Coenzyme A + Myristoyl-ACP (n-C14:0ACP) <=> acyl carrier protein + Tetradecanoyl-CoA (n-C14:0CoA) in the cytosol. tetradecanoyl-ACP[acyl-carrier-protein] transferase (EC 2.3.1.180), encoded by IKC_RS20425 or IKC_RS09820 or WP_016122313.1.
- 1-tetradecanoyl-sn-glycerol 3-phosphate + Tetradecanoyl-CoA (n-C14:0CoA) => Coenzyme A + 1,2-ditetradecanoyl-sn-glycerol 3-phosphate in the cytosol. myristoyl-1-acylglycerol-3-phosphate O-acyltransferase (EC 2.3.1.51), encoded by IKC_RS32405 or IKC_RS11455 or WP_000616577.1 or WP_000277778.1.
- CTP + proton + 1,2-ditetradecanoyl-sn-glycerol 3-phosphate => CDP-1,2-ditetradecanoylglycerol + Diphosphate in the cytosol. CDP-diacylglycerol synthetase (n-C14:0) (EC 2.7.7.41), encoded by IKC_RS20275 or WP_000813594.1.
- CDP-1,2-ditetradecanoylglycerol + Glycerol 3-phosphate => CMP + proton + Phosphatidylglycerophosphate (ditetradecanoyl, n-C14:0) in the cytosol. Phosphatidylglycerol synthase (n-C14:0) (EC 2.7.8.5), encoded by WP_001052967.1 or IKC_RS20075.
- Water + Phosphatidylglycerophosphate (ditetradecanoyl, n-C14:0) => Phosphatidylglycerol (ditetradecanoyl, n-C14:0) + hydrogenphosphate in the cytosol. phosphatidylglycerol phosphate phosphatase (n-C14:0) (EC 3.1.3.27), encoded by WP_000665103.1 or (IKC_RS25365 or IKC_RS11780 or IKC_RS06880 or WP_000868582.1).
- 2 Phosphatidylglycerol (ditetradecanoyl, n-C14:0) <=> cardiolipin (tetratetradecanoyl, n-C14:0) + Glycerol in the cytosol. myristoyl-cardiolipin synthase (EC 2.7.8.-), encoded by IKC_RS03175 or IKC_RS09250 or IKC_RS06360 or IKC_RS10540 or IKC_RS29795.
- 2 Phosphatidylglycerol (dihexadecanoyl, n-C16:0) <=> cardiolipin (tetrahexadecanoyl, n-C16:0) + Glycerol in the cytosol. palmitoyl-cardiolipin synthase (EC 2.7.8.-), encoded by IKC_RS29795 or IKC_RS06360 or IKC_RS09250 or IKC_RS10540 or IKC_RS03175.
- 2 Phosphatidylglycerol (dioctadecanoyl, n-C18:0) <=> cardiolipin (tetraoctadecanoyl, n-C18:0) + Glycerol in the cytosol. stearoyl-cardiolipin synthase (EC 2.7.8.-), encoded by IKC_RS03175 or IKC_RS29795 or IKC_RS10540 or IKC_RS09250 or IKC_RS06360.
- 2 Phosphatidylglycerol (12-methyl-tetradecanoyl, anteiso-C15) <=> cardiolipin (12-methyl-tetradecanoyl, anteiso-C15) + Glycerol in the cytosol. anteisopentadecanoyl-cardiolipin synthase (EC 2.7.8.-), encoded by IKC_RS03175 or IKC_RS29795 or IKC_RS10540 or IKC_RS09250 or IKC_RS06360.
- 2 Phosphatidylglycerol (14-methyl-hexadecanoyl, anteiso-C17) <=> cardiolipin (14-methyl-hexadecanoyl, anteiso-C17) + Glycerol in the cytosol. anteisoheptadecanoyl-cardiolipin synthase (EC 2.7.8.-), encoded by IKC_RS03175 or IKC_RS06360 or IKC_RS09250 or IKC_RS10540 or IKC_RS29795.
- 2 Phosphatidylglycerol (12-methyltridecanoyl, iso-C14) <=> cardiolipin (12-methyl-tridecanoyl, iso-C14) + Glycerol in the cytosol. isotetradecanoyl-cardiolipin synthase (EC 2.7.8.-), encoded by IKC_RS03175 or IKC_RS10540 or IKC_RS06360 or IKC_RS09250 or IKC_RS29795.
- 2 Phosphatidylglycerol (13-methyltetradecanoyl, iso-C15) <=> cardiolipin (13-methyl-tetradecanoyl, iso-C15) + Glycerol in the cytosol. isopentadecanoyl-cardiolipin synthase (EC 2.7.8.-), encoded by IKC_RS10540 or IKC_RS09250 or IKC_RS06360 or IKC_RS29795 or IKC_RS03175.
- 2 Phosphatidylglycerol (14-methylpentadecanoyl, iso-C16) <=> cardiolipin (14-methyl-pentadecanoyl, iso-C16) + Glycerol in the cytosol. isohexadecanoyl-cardiolipin synthase (EC 2.7.8.-), encoded by IKC_RS06360 or IKC_RS09250 or IKC_RS10540 or IKC_RS29795 or IKC_RS03175.
- 2 Phosphatidylglycerol (15-methyl-hexadecanoyl, iso-C17) <=> cardiolipin (15-methyl-hexadecanoyl, iso-C17) + Glycerol in the cytosol. isoheptadecanoyl-cardiolipin synthase (EC 2.7.8.-), encoded by IKC_RS06360 or IKC_RS09250 or IKC_RS10540 or IKC_RS29795 or IKC_RS03175.
- ATP + Glycerol => ADP + Glycerol 3-phosphate + proton in the cytosol. Glycerol Kinase (EC 2.7.1.30), encoded by IKC_RS05560 or WP_016122053.1.
- Dodecanoyl-ACP (n-C12:0ACP) + Glycerol 3-phosphate => 1-acyl-sn-glycerol 3-phosphate(2-) + acyl carrier protein in the cytosol. glycerol-3-phosphate acyltransferase (C12:0) (EC 2.3.1.15), encoded by (WP_000610870.1 or WP_000258974.1) or (IKC_RS19180 and IKC_RS20430).
- 1-acyl-sn-glycerol 3-phosphate(2-) + Dodecanoyl-ACP (n-C12:0ACP) => acyl carrier protein + 1,2-didodecanoyl-sn-glycerol 3-phosphate in the cytosol. 1-tetradecanoyl-sn-glycerol 3-phosphate O-acyltransferase (n-C12:0) (EC 2.3.1.51), encoded by IKC_RS11455 or IKC_RS32405 or WP_000277778.1 or WP_000616577.1.
- CTP + proton + 1,2-didodecanoyl-sn-glycerol 3-phosphate => CDP-1,2-didodecanoylglycerol + Diphosphate in the cytosol. CDP-diacylglycerol synthetase (n-C12:0) (EC 2.7.7.41), encoded by WP_000813594.1 or IKC_RS20275.
- CDP-1,2-didodecanoylglycerol + Glycerol 3-phosphate => CMP + proton + Phosphatidylglycerophosphate (didodecanoyl, n-C12:0) in the cytosol. Phosphatidylglycerol synthase (n-C12:0) (EC 2.7.8.5), encoded by IKC_RS20075 or WP_001052967.1.
- Water + Phosphatidylglycerophosphate (didodecanoyl, n-C12:0) => Phosphatidylglycerol (didodecanoyl, n-C12:0) + hydrogenphosphate in the cytosol. phosphatidylglycerol phosphate phosphatase (n-C14:0) (EC 3.1.3.27), encoded by WP_000665103.1 or (IKC_RS11780 or WP_000868582.1 or IKC_RS06880 or IKC_RS25365).
- CDP-1,2-didodecanoylglycerol + L-serine => CMP + proton + phosphatidylserine (didodecanoyl, n-C12:0) in the cytosol. Phosphatidylserine syntase (n-C12:0) (EC 2.7.8.8), encoded by IKC_RS07545 or IKC_RS05250 or WP_000285417.1 or WP_042866589.1 or WP_000483080.1 or IKC_RS18330.
- proton + phosphatidylserine (didodecanoyl, n-C12:0) => Carbon dioxide + phosphatidylethanolamine (didodecanoyl, n-C12:0) in the cytosol. Phosphatidylserine decarboxylase (n-C12:0) (EC 4.1.1.65), encoded by IKC_RS23220.
- 1-acyl-sn-glycerol 3-phosphate(2-) + Water => laurate + Glycerol 3-phosphate + proton in the cytosol. Lysophospholipase L1 (2-acylglycerophosphotidate, n-C12:0) (EC 3.1.1.5), encoded by IKC_RS09535 or IKC_RS25355.
- Glycerol 3-phosphate + Myristoyl-ACP (n-C14:0ACP) => 1-tetradecanoyl-sn-glycerol 3-phosphate + acyl carrier protein in the cytosol. glycerol-3-phosphate acyltransferase (C14:0) (EC 2.3.1.15), encoded by (WP_000610870.1 or WP_000258974.1) or (IKC_RS19180 and IKC_RS20430).
- 1-tetradecanoyl-sn-glycerol 3-phosphate + Myristoyl-ACP (n-C14:0ACP) => acyl carrier protein + 1,2-ditetradecanoyl-sn-glycerol 3-phosphate in the cytosol. 1-tetradecanoyl-sn-glycerol 3-phosphate O-acyltransferase (n-C14:0) (EC 2.3.1.51), encoded by WP_000277778.1 or WP_000616577.1 or IKC_RS32405 or IKC_RS11455.
- 1-tetradecanoyl-sn-glycerol 3-phosphate + Water => Glycerol 3-phosphate + proton + tetradecanoate (n-C14:0) in the cytosol. Lysophospholipase L1 (2-acylglycerophosphotidate, n-C14:0) (EC 3.1.1.5), encoded by IKC_RS09535 or IKC_RS25355.
- Glycerol 3-phosphate + cis-tetradec-7-enoyl-[acyl-carrier protein] (n-C14:1) => 1-tetradec-7-enoyl-sn-glycerol 3-phosphate + acyl carrier protein in the cytosol. glycerol-3-phosphate acyltransferase (C14:1) (EC 2.3.1.15), encoded by (WP_000258974.1 or WP_000610870.1) or (IKC_RS19180 and IKC_RS20430).
- 1-tetradec-7-enoyl-sn-glycerol 3-phosphate + cis-tetradec-7-enoyl-[acyl-carrier protein] (n-C14:1) => acyl carrier protein + 1,2-ditetradec-7-enoyl-sn-glycerol 3-phosphate in the cytosol. 1-tetradec-7-enoyl-sn-glycerol 3-phosphate O-acyltransferase (n-C14:1) (EC 2.3.1.51), encoded by IKC_RS32405 or IKC_RS11455 or WP_000616577.1 or WP_000277778.1.
- CTP + proton + 1,2-ditetradec-7-enoyl-sn-glycerol 3-phosphate => CDP-1,2-ditetradec-7-enoylglycerol + Diphosphate in the cytosol. CDP-diacylglycerol synthetase (n-C14:1) (EC 2.7.7.41), encoded by IKC_RS20275 or WP_000813594.1.
- CDP-1,2-ditetradec-7-enoylglycerol + Glycerol 3-phosphate => CMP + proton + Phosphatidylglycerophosphate (ditetradec-7-enoyl, n-C14:1) in the cytosol. Phosphatidylglycerol synthase (n-C14:1) (EC 2.7.8.5), encoded by WP_001052967.1 or IKC_RS20075.
- Water + Phosphatidylglycerophosphate (ditetradec-7-enoyl, n-C14:1) => Phosphatidylglycerol (ditetradec-7-enoyl, n-C14:1) + hydrogenphosphate in the cytosol. phosphatidylglycerol phosphate phosphatase (n-C14:1) (EC 3.1.3.27), encoded by WP_000665103.1 or (IKC_RS25365 or IKC_RS06880 or WP_000868582.1 or IKC_RS11780).
- CDP-1,2-ditetradec-7-enoylglycerol + L-serine => CMP + proton + phosphatidylserine (ditetradec-7-enoyl, n-C14:1) in the cytosol. Phosphatidylserine syntase (n-C14:1) (EC 2.7.8.8), encoded by IKC_RS05250 or IKC_RS07545 or WP_042866589.1 or WP_000483080.1 or IKC_RS18330 or WP_000285417.1.
- proton + phosphatidylserine (ditetradec-7-enoyl, n-C14:1) => Carbon dioxide + phosphatidylethanolamine (ditetradec-7-enoyl, n-C14:1) in the cytosol. Phosphatidylserine decarboxylase (n-C14:1) (EC 4.1.1.65), encoded by IKC_RS23220.
- 1-tetradec-7-enoyl-sn-glycerol 3-phosphate + Water => Glycerol 3-phosphate + proton + tetradecenoate (n-C14:1) in the cytosol. Lysophospholipase L1 (2-acylglycerophosphotidate, n-C14:1) (EC 3.1.1.5), encoded by IKC_RS25355 or IKC_RS09535.
- Glycerol 3-phosphate + Palmitoyl-ACP (n-C16:0ACP) => 1-hexadecanoyl-sn-glycerol 3-phosphate + acyl carrier protein in the cytosol. glycerol-3-phosphate acyltransferase (C16:0) (EC 2.3.1.15), encoded by (WP_000610870.1 or WP_000258974.1) or (IKC_RS19180 and IKC_RS20430).
- 1-hexadecanoyl-sn-glycerol 3-phosphate + Palmitoyl-CoA (n-C16:0CoA) => Coenzyme A + 1,2-dihexadecanoyl-sn-glycerol 3-phosphate in the cytosol. palmitoyl-1-acylglycerol-3-phosphate O-acyltransferase (EC 2.3.1.51), encoded by WP_000616577.1 or WP_000277778.1 or IKC_RS32405 or IKC_RS11455.
- CTP + proton + 1,2-dihexadecanoyl-sn-glycerol 3-phosphate => CDP-1,2-dihexadecanoylglycerol + Diphosphate in the cytosol. CDP-diacylglycerol synthetase (n-C16:0) (EC 2.7.7.41), encoded by IKC_RS20275 or WP_000813594.1.
- CDP-1,2-dihexadecanoylglycerol + Glycerol 3-phosphate => CMP + proton + Phosphatidylglycerophosphate (dihexadecanoyl, n-C16:0) in the cytosol. Phosphatidylglycerol synthase (n-C16:0) (EC 2.7.8.5), encoded by IKC_RS20075 or WP_001052967.1.
- Water + Phosphatidylglycerophosphate (dihexadecanoyl, n-C16:0) => Phosphatidylglycerol (dihexadecanoyl, n-C16:0) + hydrogenphosphate in the cytosol. phosphatidylglycerol phosphate phosphatase (n-C16:0) (EC 3.1.3.27), encoded by WP_000665103.1 or (IKC_RS11780 or WP_000868582.1 or IKC_RS06880 or IKC_RS25365).
- CDP-1,2-dihexadecanoylglycerol + L-serine => CMP + proton + phosphatidylserine (dihexadecanoyl, n-C16:0) in the cytosol. Phosphatidylserine syntase (n-C16:0) (EC 2.7.8.8), encoded by IKC_RS18330 or WP_042866589.1 or WP_000483080.1 or WP_000285417.1 or IKC_RS05250 or IKC_RS07545.
- proton + phosphatidylserine (dihexadecanoyl, n-C16:0) => Carbon dioxide + phosphatidylethanolamine (dihexadecanoyl, n-C16:0) in the cytosol. Phosphatidylserine decarboxylase (n-C16:0) (EC 4.1.1.65), encoded by IKC_RS23220.
- 1-hexadecanoyl-sn-glycerol 3-phosphate + Palmitoyl-ACP (n-C16:0ACP) => acyl carrier protein + 1,2-dihexadecanoyl-sn-glycerol 3-phosphate in the cytosol. 1-hexadecanoyl-sn-glycerol 3-phosphate O-acyltransferase (n-C16:0) (EC 2.3.1.51), encoded by IKC_RS32405 or IKC_RS11455 or WP_000277778.1 or WP_000616577.1.
- 1-hexadecanoyl-sn-glycerol 3-phosphate + Water => Glycerol 3-phosphate + proton + Hexadecanoate (n-C16:0) in the cytosol. Lysophospholipase L1 (2-acylglycerophosphotidate, n-C16:0) (EC 3.1.1.5), encoded by IKC_RS09535 or IKC_RS25355.
- Glycerol 3-phosphate + cis-hexadec-9-enoyl-[acyl-carrier protein] (n-C16:1) => 1-hexadec-9-enoyl-sn-glycerol 3-phosphate + acyl carrier protein in the cytosol. glycerol-3-phosphate acyltransferase (C16:1) (EC 2.3.1.15), encoded by (WP_000610870.1 or WP_000258974.1) or (IKC_RS19180 and IKC_RS20430).
- 1-hexadec-9-enoyl-sn-glycerol 3-phosphate + cis-hexadec-9-enoyl-[acyl-carrier protein] (n-C16:1) => acyl carrier protein + 1,2-dihexadec-9-enoyl-sn-glycerol 3-phosphate in the cytosol. 1-hexadec-7-enoyl-sn-glycerol 3-phosphate O-acyltransferase (n-C16:1) (EC 2.3.1.51), encoded by WP_000277778.1 or WP_000616577.1 or IKC_RS11455 or IKC_RS32405.
- CTP + proton + 1,2-dihexadec-9-enoyl-sn-glycerol 3-phosphate => CDP-1,2-dihexadec-9-enoylglycerol + Diphosphate in the cytosol. CDP-diacylglycerol synthetase (n-C16:1) (EC 2.7.7.41), encoded by WP_000813594.1 or IKC_RS20275.
- CDP-1,2-dihexadec-9-enoylglycerol + Glycerol 3-phosphate => CMP + proton + Phosphatidylglycerophosphate (dihexadec-9-enoyl, n-C16:1) in the cytosol. Phosphatidylglycerol synthase (n-C16:1) (EC 2.7.8.5), encoded by WP_001052967.1 or IKC_RS20075.
- Water + Phosphatidylglycerophosphate (dihexadec-9-enoyl, n-C16:1) => Phosphatidylglycerol (dihexadec-9-enoyl, n-C16:1) + hydrogenphosphate in the cytosol. phosphatidylglycerol phosphate phosphatase (n-C16:1) (EC 3.1.3.27), encoded by WP_000665103.1 or (IKC_RS11780 or WP_000868582.1 or IKC_RS06880 or IKC_RS25365).
- CDP-1,2-dihexadec-9-enoylglycerol + L-serine => CMP + proton + phosphatidylserine (dihexadec-9-enoyl, n-C16:1) in the cytosol. Phosphatidylserine syntase (n-C16:1) (EC 2.7.8.8), encoded by WP_000285417.1 or WP_000483080.1 or WP_042866589.1 or IKC_RS18330 or IKC_RS07545 or IKC_RS05250.
- proton + phosphatidylserine (dihexadec-9-enoyl, n-C16:1) => Carbon dioxide + phosphatidylethanolamine (dihexadec-9enoyl, n-C16:1) in the cytosol. Phosphatidylserine decarboxylase (n-C16:1) (EC 4.1.1.65), encoded by IKC_RS23220.
- 1-hexadec-9-enoyl-sn-glycerol 3-phosphate + Water => Glycerol 3-phosphate + proton + Hexadecenoate (n-C16:1) in the cytosol. Lysophospholipase L1 (2-acylglycerophosphotidate, n-C16:1) (EC 3.1.1.5), encoded by IKC_RS09535 or IKC_RS25355.
- Glycerol 3-phosphate + Octadecanoyl-ACP (n-C18:0ACP) => 1-octadecanoyl-sn-glycerol 3-phosphate + acyl carrier protein in the cytosol. glycerol-3-phosphate acyltransferase (C18:0) (EC 2.3.1.15), encoded by (WP_000258974.1 or WP_000610870.1) or (IKC_RS20430 and IKC_RS19180).
- 1-octadecanoyl-sn-glycerol 3-phosphate + Stearoyl-CoA (n-C18:0CoA) => Coenzyme A + 1,2-dioctadecanoyl-sn-glycerol 3-phosphate in the cytosol. stearoyl-1-acylglycerol-3-phosphate O-acyltransferase (EC 2.3.1.51), encoded by WP_000616577.1 or WP_000277778.1 or IKC_RS32405 or IKC_RS11455.
- CTP + proton + 1,2-dioctadecanoyl-sn-glycerol 3-phosphate => CDP-1,2-dioctadecanoylglycerol + Diphosphate in the cytosol. CDP-diacylglycerol synthetase (n-C18:0) (EC 2.7.7.41), encoded by WP_000813594.1 or IKC_RS20275.
- CDP-1,2-dioctadecanoylglycerol + Glycerol 3-phosphate => CMP + proton + Phosphatidylglycerophosphate (dioctadecanoyl, n-C18:0) in the cytosol. Phosphatidylglycerol synthase (n-C18:0) (EC 2.7.8.5), encoded by WP_001052967.1 or IKC_RS20075.
- Water + Phosphatidylglycerophosphate (dioctadecanoyl, n-C18:0) => Phosphatidylglycerol (dioctadecanoyl, n-C18:0) + hydrogenphosphate in the cytosol. phosphatidylglycerol phosphate phosphatase (n-C18:0) (EC 3.1.3.27), encoded by WP_000665103.1 or (WP_000868582.1 or IKC_RS06880 or IKC_RS11780 or IKC_RS25365).
- CDP-1,2-dioctadecanoylglycerol + L-serine => CMP + proton + phosphatidylserine (dioctadecanoyl, n-C18:0) in the cytosol. Phosphatidylserine syntase (n-C18:0) (EC 2.7.8.8), encoded by IKC_RS05250 or IKC_RS07545 or WP_000483080.1 or WP_042866589.1 or IKC_RS18330 or WP_000285417.1.
- proton + phosphatidylserine (dioctadecanoyl, n-C18:0) => Carbon dioxide + phosphatidylethanolamine (dioctadecanoyl, n-C18:0) in the cytosol. Phosphatidylserine decarboxylase (n-C18:0) (EC 4.1.1.65), encoded by IKC_RS23220.
- Water + 1,2-dioctadecanoyl-sn-glycerol 3-phosphate => 1,2-Diacyl-sn-glycerol (dioctadecanoyl, n-C18:0) + hydrogenphosphate in the cytosol. Phosphatidate phosphatase (n-C18:0) (EC 3.1.3.4), no gene assigned.
- 1,2-Diacyl-sn-glycerol (dioctadecanoyl, n-C18:0) + ATP => ADP + proton + 1,2-dioctadecanoyl-sn-glycerol 3-phosphate in the cytosol. diacylglycerol kinase (n-C18:0) (EC 2.7.1.107), encoded by IKC_RS23030 or WP_016123384.1 or WP_000977679.1.
- 1-octadecanoyl-sn-glycerol 3-phosphate + Octadecanoyl-ACP (n-C18:0ACP) => acyl carrier protein + 1,2-dioctadecanoyl-sn-glycerol 3-phosphate in the cytosol. 1-octadecanoyl-sn-glycerol 3-phosphate O-acyltransferase (n-C18:0) (EC 2.3.1.51), encoded by IKC_RS32405 or IKC_RS11455 or WP_000277778.1 or WP_000616577.1.
- 1-octadecanoyl-sn-glycerol 3-phosphate + Water => Glycerol 3-phosphate + proton + octadecanoate (n-C18:0) in the cytosol. Lysophospholipase L1 (2-acylglycerophosphotidate, n-C18:0) (EC 3.1.1.5), encoded by IKC_RS25355 or IKC_RS09535.
- Glycerol 3-phosphate + cis-octadec-11-enoyl-[acyl-carrier protein] (n-C18:1) => 1-octadec-11-enoyl-sn-glycerol 3-phosphate + acyl carrier protein in the cytosol. glycerol-3-phosphate acyltransferase (C18:1) (EC 2.3.1.15), encoded by (WP_000610870.1 or WP_000258974.1) or (IKC_RS19180 and IKC_RS20430).
- 1-octadec-11-enoyl-sn-glycerol 3-phosphate + cis-octadec-11-enoyl-[acyl-carrier protein] (n-C18:1) => acyl carrier protein + 1,2-dioctadec-11-enoyl-sn-glycerol 3-phosphate in the cytosol. 1-octadec-7-enoyl-sn-glycerol 3-phosphate O-acyltransferase (n-C18:1) (EC 2.3.1.51), encoded by IKC_RS32405 or IKC_RS11455 or WP_000277778.1 or WP_000616577.1.
- CTP + proton + 1,2-dioctadec-11-enoyl-sn-glycerol 3-phosphate => CDP-1,2-dioctadec-11-enoylglycerol + Diphosphate in the cytosol. CDP-diacylglycerol synthetase (n-C18:1) (EC 2.7.7.41), encoded by WP_000813594.1 or IKC_RS20275.
- CDP-1,2-dioctadec-11-enoylglycerol + Glycerol 3-phosphate => CMP + proton + Phosphatidylglycerophosphate (dioctadec-11-enoyl, n-C18:1) in the cytosol. Phosphatidylglycerol synthase (n-C18:1) (EC 2.7.8.5), encoded by IKC_RS20075 or WP_001052967.1.
- Water + Phosphatidylglycerophosphate (dioctadec-11-enoyl, n-C18:1) => Phosphatidylglycerol (dioctadec-11-enoyl, n-C18:1) + hydrogenphosphate in the cytosol. phosphatidylglycerol phosphate phosphatase (n-C18:1) (EC 3.1.3.27), encoded by WP_000665103.1 or (IKC_RS11780 or IKC_RS06880 or WP_000868582.1 or IKC_RS25365).
- CDP-1,2-dioctadec-11-enoylglycerol + L-serine => CMP + proton + phosphatidylserine (dioctadec-11-enoyl, n-C18:1) in the cytosol. Phosphatidylserine syntase (n-C18:1) (EC 2.7.8.8), encoded by WP_000285417.1 or WP_000483080.1 or WP_042866589.1 or IKC_RS18330 or IKC_RS07545 or IKC_RS05250.
- proton + phosphatidylserine (dioctadec-11-enoyl, n-C18:1) => Carbon dioxide + phosphatidylethanolamine (dioctadec-11-enoyl, n-C18:1) in the cytosol. Phosphatidylserine decarboxylase (n-C18:1) (EC 4.1.1.65), encoded by IKC_RS23220.
- 1-octadec-11-enoyl-sn-glycerol 3-phosphate + Water => Glycerol 3-phosphate + proton + octadecenoate (n-C18:1) in the cytosol. Lysophospholipase L1 (2-acylglycerophosphotidate, n-C18:1) (EC 3.1.1.5), encoded by IKC_RS09535 or IKC_RS25355.
- fa4coa,Anteiso-C15:0 CoA Anteisopentadecanoyl-CoA + Glycerol 3-phosphate + proton => 1-anteisopentadecanoyl-sn-glycerol 3-phosphate (12-methyl-tetradecanoyl, anteiso-C15) + Coenzyme A in the cytosol. anteisopentadecanoyl-glycerol-3-phosphate O-acyltransferase (EC 2.3.1.15), encoded by (WP_000610870.1 or WP_000258974.1) or (IKC_RS20430 and IKC_RS19180).
- 1-anteisopentadecanoyl-sn-glycerol 3-phosphate (12-methyl-tetradecanoyl, anteiso-C15) + fa4coa,Anteiso-C15:0 CoA Anteisopentadecanoyl-CoA => Coenzyme A + proton + 1,2-dianteisopentadecanoyl-sn-glycerol 3-phosphate (12-methyl-tetradecanoyl, anteiso-C15) in the cytosol. anteisopentadecanoyl-1-acylglycerol-3-phosphate O-acyltransferase (EC 2.3.1.51), encoded by WP_000616577.1 or WP_000277778.1 or IKC_RS32405 or IKC_RS11455.
- CTP + proton + 1,2-dianteisopentadecanoyl-sn-glycerol 3-phosphate (12-methyl-tetradecanoyl, anteiso-C15) => CDP-1,2-dianteisopentadecanoylglycerol (12-methyl-tetradecanoyl, anteiso-C15) + Diphosphate in the cytosol. anteisopentadecanoyl-phosphatidate cytidylyltransferase (EC 2.7.7.41), encoded by WP_000813594.1 or IKC_RS20275.
- CDP-1,2-dianteisopentadecanoylglycerol (12-methyl-tetradecanoyl, anteiso-C15) + Glycerol 3-phosphate => CMP + proton + Phosphatidylglycerophosphate (12-methyl-tetradecanoyl, anteiso-C15) in the cytosol. anteisopentadecanoyl-CDPdiacylglycerolsn-glycerol-3-phosphate 3-phosphatidyltransferase (EC 2.7.8.5), encoded by WP_001052967.1 or IKC_RS20075.
- Water + Phosphatidylglycerophosphate (12-methyl-tetradecanoyl, anteiso-C15) => Phosphatidylglycerol (12-methyl-tetradecanoyl, anteiso-C15) + hydrogenphosphate in the cytosol. anteisopentadecanoyl-Phosphatidylglycerophosphate phosphohydrolase (EC 3.1.3.27), encoded by WP_000665103.1 or (IKC_RS11780 or IKC_RS06880 or WP_000868582.1 or IKC_RS25365).
- CDP-1,2-dianteisopentadecanoylglycerol (12-methyl-tetradecanoyl, anteiso-C15) + L-serine => CMP + proton + Phosphatidylserine (12-methyl-tetradecanoyl, anteiso-C15) in the cytosol. anteisopentadecanoyl-CDPdiacylglycerol-serine O-phosphatidyltransferase (EC 2.7.8.8), encoded by WP_000285417.1 or WP_042866589.1 or WP_000483080.1 or IKC_RS18330 or IKC_RS07545 or IKC_RS05250.
- proton + Phosphatidylserine (12-methyl-tetradecanoyl, anteiso-C15) => Carbon dioxide + Phosphatidylethanolamine (12-methyl-tetradecanoyl, anteiso-C15) in the cytosol. anteisopentadecanoyl-phosphatidylserine decarboxylase (EC 4.1.1.65), encoded by IKC_RS23220.
- fa12coa,Anteiso-C17:0 CoA Anteisoheptadecanoyl-CoA + Glycerol 3-phosphate => 1-anteisoheptadecanoyl-sn-glycerol 3-phosphate (14-methyl-hexadecanoyl, anteiso-C17) + Coenzyme A in the cytosol. anteisoheptadecanoyl-glycerol-3-phosphate O-acyltransferase (EC 2.3.1.15), encoded by (WP_000610870.1 or WP_000258974.1) or (IKC_RS20430 and IKC_RS19180).
- 1-anteisoheptadecanoyl-sn-glycerol 3-phosphate (14-methyl-hexadecanoyl, anteiso-C17) + fa12coa,Anteiso-C17:0 CoA Anteisoheptadecanoyl-CoA => Coenzyme A + 1,2-dianteisoheptadecanoyl-sn-glycerol 3-phosphate (14-methyl-hexadecanoyl, anteiso-C17) in the cytosol. anteisoheptadecanoyl-1-acylglycerol-3-phosphate O-acyltransferase (EC 2.3.1.51), encoded by IKC_RS32405 or IKC_RS11455 or WP_000616577.1 or WP_000277778.1.
- CTP + proton + 1,2-dianteisoheptadecanoyl-sn-glycerol 3-phosphate (14-methyl-hexadecanoyl, anteiso-C17) => CDP-1,2-dianteisoheptadecanoylglycerol (14-methyl-hexadecanoyl, anteiso-C17) + Diphosphate in the cytosol. anteisoheptadecanoyl-phosphatidate cytidylyltransferase (EC 2.7.7.41), encoded by WP_000813594.1 or IKC_RS20275.
- CDP-1,2-dianteisoheptadecanoylglycerol (14-methyl-hexadecanoyl, anteiso-C17) + Glycerol 3-phosphate => CMP + proton + Phosphatidylglycerophosphate (14-methyl-hexadecanoyl, anteiso-C17) in the cytosol. anteisoheptadecanoyl-CDPdiacylglycerolsn-glycerol-3-phosphate 3-phosphatidyltransferase (EC 2.7.8.5), encoded by IKC_RS20075 or WP_001052967.1.
- Water + Phosphatidylglycerophosphate (14-methyl-hexadecanoyl, anteiso-C17) => Phosphatidylglycerol (14-methyl-hexadecanoyl, anteiso-C17) + hydrogenphosphate in the cytosol. anteisoheptadecanoyl-Phosphatidylglycerophosphate phosphohydrolase (EC 3.1.3.27), encoded by WP_000665103.1 or (IKC_RS25365 or IKC_RS11780 or IKC_RS06880 or WP_000868582.1).
- CDP-1,2-dianteisoheptadecanoylglycerol (14-methyl-hexadecanoyl, anteiso-C17) + L-serine => CMP + proton + Phosphatidylserine (14-methyl-hexadecanoyl, anteiso-C17) in the cytosol. anteisoheptadecanoyl-CDPdiacylglycerol-serine O-phosphatidyltransferase (EC 2.7.8.8), encoded by WP_000285417.1 or IKC_RS18330 or WP_000483080.1 or WP_042866589.1 or IKC_RS07545 or IKC_RS05250.
- proton + Phosphatidylserine (14-methyl-hexadecanoyl, anteiso-C17) => Carbon dioxide + Phosphatidylethanolamine (14-methyl-hexadecanoyl, anteiso-C17) in the cytosol. anteisoheptadecanoyl-phosphatidylserine decarboxylase (EC 4.1.1.65), encoded by IKC_RS23220.
- Water + 1,2-dianteisoheptadecanoyl-sn-glycerol 3-phosphate (14-methyl-hexadecanoyl, anteiso-C17) => 1,2-Dianteisoheptadecanoyl-sn-glycerol + hydrogenphosphate in the cytosol. anteisoheptadecanoyl-phosphatidic acid phosphatase (EC 3.1.3.4), no gene assigned.
- 1,2-Dianteisoheptadecanoyl-sn-glycerol + UDPglucose <=> proton + Monoglucosyl-1,2 dianteisoheptadecanoylglycerol + UDP in the cytosol. anteisoheptadecanoyl-UDP-glucosyltransferase (monoglucosyl), encoded by IKC_RS02500.
- Monoglucosyl-1,2 dianteisoheptadecanoylglycerol + UDPglucose <=> Diglucosyl-1,2 dianteisoheptadecanoylglycerol + proton + UDP in the cytosol. anteisoheptadecanoyl-UDP-glucosyltransferase (diglucosyl), encoded by IKC_RS02500.
- 1,2-Dianteisoheptadecanoyl-sn-glycerol + ATP => ADP + proton + 1,2-dianteisoheptadecanoyl-sn-glycerol 3-phosphate (14-methyl-hexadecanoyl, anteiso-C17) in the cytosol. anteisoheptadecanoyl-Diacylglycerol kinase (EC 2.7.1.107), encoded by WP_000977679.1 or WP_016123384.1 or IKC_RS23030.
- Glycerol 3-phosphate + proton + fa1coa,Iso-C14:0 CoA Isotetradecanoyl-CoA => 1-isotetradecanoyl-sn-glycerol 3-phosphate (12-methyl-tridecanoyl, iso-C14) + Coenzyme A in the cytosol. isotetradecanoyl-glycerol-3-phosphate O-acyltransferase (EC 2.3.1.15), encoded by (WP_000258974.1 or WP_000610870.1) or (IKC_RS20430 and IKC_RS19180).

Subsystem: Glycerophospholipid metabolism